Gut microbiome atlas model msp_0551: Nitrogen metabolism
Organism: [Eubacterium] sp. CAG:192 (metagenomic species pangenome msp_0551)
6 reactions.
The model file names no subsystems; reactions are grouped by the subsystem or pathway that their identifiers have in BiGG, VMH, KEGG or MetaCyc, so a group may be only a fragment of its pathway.

- H+ + H2CO3 <=> H2O + CO2 in the cytosol. Carbonic acid hydro-lyase (EC 4.2.1.1), no gene assigned.
- NADH + 2 H+ + Hydroxylamine => H2O + NAD + NH3 in the cytosol. Ammonia:(acceptor) oxidoreductase (EC 1.7.1.10, 1.7.99.1), no gene assigned.
- ADP + Carbamoylphosphate => ATP + H+ + Carbamate in the cytosol. ATP:carbamate phosphotransferase (EC 2.7.2.2), no gene assigned.
- O2 + FMNH2 + Ethylnitronate => H2O + FMN + Acetaldehyde + Nitrite in the cytosol. ethylnitronate:oxygen 2-oxidoreductase (nitrite-forming) (EC 1.13.12.16), no gene assigned.
- 2 H+ + Nitrite + Cytochrome c2+ => H2O + Cytochrome c3+ + NO in the cytosol. Ferrocytochrome-c:oxygen oxidoreductase (EC 1.7.2.1), no gene assigned.
- 2 H2O + NH3 + 6 Cytochrome c3+ => 8 H+ + Nitrite + 6 Cytochrome c2+ in the cytosol. ammonia:ferricytochrome-c oxidoreductase (EC 1.7.2.2), no gene assigned.